AGORA2 Akkermansia sp KLE1797: Vitamin B2 metabolism
Organism: Akkermansia sp KLE1797
9 reactions and 6 genes.

1. 3,4-Dihydroxy-2-butanone-4-phosphate synthase, EC 4.1.99.12
   D-ribulose 5-phosphate(2-) -> 3,4-dihydroxy-2-butanone 4-phosphate + Formate + H+  (cytosol)
   Genes: HMPREF3038_RS07115 and HMPREF3038_RS07115

2. riboflavin synthase, EC 2.5.1.9
   4-(1-D-Ribitylamino)-5-aminouracil + 3,4-dihydroxy-2-butanone 4-phosphate -> 6,7-Dimethyl-8-(1-D-ribityl)lumazine + 2 H2O + phosphate  (cytosol)
   Genes: HMPREF3038_RS07120

3. riboflavin synthase, EC 2.5.1.9
   2 6,7-Dimethyl-8-(1-D-ribityl)lumazine -> 4-(1-D-Ribitylamino)-5-aminouracil + Riboflavin  (cytosol)
   Genes: HMPREF3038_RS02385

4. Riboflavin Kinase, EC 2.7.1.26
   ATP + Riboflavin -> ADP + FMN + H+  (cytosol)
   Genes: HMPREF3038_RS07700 and HMPREF3038_RS07700

5. FMN Adenylyltransferase, EC 2.7.7.2
   ATP + FMN + H+ -> FAD + Diphosphate  (cytosol)
   Genes: HMPREF3038_RS07700 and HMPREF3038_RS07700

6. GTP cyclohydrolase II, EC 3.5.4.25
   GTP + 3 H2O -> 2,5-Diamino-6-hydroxy-4-(5-phosphoribosylamino)-pyrimidine + Formate + 2 H+ + Diphosphate  (cytosol)
   Genes: HMPREF3038_RS07115

7. diaminohydroxyphosphoribosylaminopyrimidine deaminase, EC 3.5.4.26
   2,5-Diamino-6-hydroxy-4-(5-phosphoribosylamino)-pyrimidine + H2O + H+ -> 5-Amino-6-(5-phosphoribosylamino)uracil + Ammonium  (cytosol)
   Genes: HMPREF3038_RS08080 and HMPREF3038_RS08080

8. 5-amino-6-(5-phosphoribosylamino)uracil reductase, EC 1.1.1.193
   5-Amino-6-(5-phosphoribosylamino)uracil + H+ + NADPH -> 5-Amino-6-(5-phosphoribitylamino)uracil + NADP+  (cytosol)
   Genes: HMPREF3038_RS08080

9. 5-Nucleotidase (dTMP), EC 3.1.3.35, 3.1.3.5, 3.1.3.89
   H2O + NMN -> phosphate + N-Ribosylnicotinamide  (cytosol)
   Genes: HMPREF3038_RS04935